Path2Models BMID000000142239: Ubiquinone and other terpenoid-quinone biosynthesis
Organism: Prevotella dentalis (strain ATCC 49559 / DSM 3688 / JCM 13448 / NCTC 12043 / ES 2772)
7 reactions and 9 genes.
The model assigns no subsystems; reactions are grouped by the KEGG pathway of their KEGG reaction, so a group may be only a fragment of its pathway. Arrows are two-way because the pipeline did not curate directions.

1. 4-(2-carboxyphenyl)-4-oxobutanoyl-CoA dehydratase (cyclizing), EC 4.1.3.36
   H2O + 1,4-dihydroxy-2-naphthoyl-CoA(4-) <-> H(+) + 4-(2'-carboxyphenyl)-4-oxobutyryl-CoA  (intracellular)
   Genes: Prede_1589
   KEGG R07263

2. O-Succinylbenzoate:CoA ligase (AMP-forming), EC 6.2.1.26
   diphosphate(3-) + AMP + 4-(2'-carboxyphenyl)-4-oxobutyryl-CoA <-> CoA + 2-succinatobenzoate + ATP  (intracellular)
   Genes: Prede_1592
   KEGG R04030

3. chorismate hydroxymutase, EC 5.4.4.2, 5.4.99.6
   chorismate(2-) <-> isochorismate(2-)  (intracellular)
   Genes: Prede_1587
   KEGG R01717

4. 2-succinyl-5-enolpyruvyl-6-hydroxy-3-cyclohexene-1-carboxylate synthase, EC 2.2.1.9
   H(+) + 2-oxoglutarate + isochorismate(2-) <-> CO(2) + 2-succinyl-5-enolpyruvyl-6-hydroxy-3-cyclohexene-1-carboxylate  (intracellular)
   Genes: Prede_1588 or Prede_2111
   KEGG R08165

5. all-trans-polyprenyl diphosphate:1,4-dihydroxy-2-naphthoate polyprenyltransferase, EC 2.5.1.74
   1,4-dihydroxy-2-naphthoate + all-trans-Octaprenyl diphosphate <-> diphosphate(3-) + CO(2) + 2-Demethylmenaquinone  (intracellular)
   Genes: Prede_0772
   KEGG R05617

6. R06858, EC 2.5.1.-
   1,4-dihydroxy-2-naphthoate + Phytyl diphosphate <-> diphosphate(3-) + CO(2) + demethylphylloquinone  (intracellular)
   Genes: Prede_0772
   KEGG R06858

7. L-tyrosine:2-oxoglutarate aminotransferase, EC 2.6.1.1, 2.6.1.5, 2.6.1.57, 2.6.1.9
   2-oxoglutarate + L-tyrosine zwitterion <-> 3-(4-hydroxyphenyl)pyruvate + L-glutamate  (intracellular)
   Genes: Prede_0298 or Prede_0536 or Prede_0674
   KEGG R00734

Genes: Prede_1589, Prede_1592, Prede_1588, Prede_2111, Prede_1587, Prede_0772, Prede_0298, Prede_0536, Prede_0674